Path2Models BMID000000141633: Zeatin biosynthesis
Organism: Gloeobacter violaceus (strain PCC 7421)
1 reaction and 1 gene.
The model assigns no subsystems; reactions are grouped by the KEGG pathway of their KEGG reaction, so a group may be only a fragment of its pathway. Arrows are two-way because the pipeline did not curate directions.

reaction | equation | compartment | EC | gene rule | PMID
delta2-isopentenyl-diphosphate:tRNA isopentenyltransferase | Dimethylallyl diphosphate + polynucleotide <-> diphosphate(3-) + tRNA containing 6-isopentenyladenosine | intracellular | 2.5.1.75, 2.5.1.8 | gll3248 | -